Fatty acid oxidation in Escherichia coli EC4439
Subsystem of AGORA2 Escherichia coli EC4439, a genome-scale metabolic model of Escherichia coli EC4439, version 2.01. It holds 21 reactions and 21 genes.

1. acetyl-CoA C-acyltransferase (butanoyl-CoA) (r) (ACACT2r), EC 2.3.1.16
   Acetyl-CoA + Butanoyl-CoA <=> 3-Oxohexanoyl-CoA + Coenzyme A  (cytosol)
   Genes: (ECEC4439_RS11245 or ECEC4439_RS03510) or (ECEC4439_RS03510 or ECEC4439_RS08640 or ECEC4439_RS11245 or WP_000656027.1)

2. acetyl-CoA C-acyltransferase (hexanoyl-CoA) (r) (ACACT3r), EC 2.3.1.16
   Acetyl-CoA + Hexanoyl-CoA (n-C6:0CoA) <=> 3-Oxooctanoyl-CoA + Coenzyme A  (cytosol)
   Genes: ECEC4439_RS03510 or ECEC4439_RS11245

3. acetyl-CoA C-acyltransferase (octanoyl-CoA) (r) (ACACT4r), EC 2.3.1.16
   Acetyl-CoA + Octanoyl-CoA (n-C8:0CoA) <=> 3-Oxodecanoyl-CoA + Coenzyme A  (cytosol)
   Genes: ECEC4439_RS03510 or ECEC4439_RS11245

4. acetyl-CoA C-acyltransferase (decanoyl-CoA) (r) (ACACT5r), EC 2.3.1.16
   Acetyl-CoA + Decanoyl-CoA (n-C10:0CoA) <=> 3-Oxododecanoyl-CoA + Coenzyme A  (cytosol)
   Genes: ECEC4439_RS03510 or ECEC4439_RS11245

5. acetyl-CoA C-acyltransferase (dodecanoyl-CoA) (r) (ACACT6r), EC 2.3.1.16
   Acetyl-CoA + Dodecanoyl-CoA (n-C12:0CoA) <=> 3-Oxotetradecanoyl-CoA + Coenzyme A  (cytosol)
   Genes: ECEC4439_RS03510 or ECEC4439_RS11245

6. acetyl-CoA C-acyltransferase (tetradecanoyl-CoA) (r) (ACACT7r), EC 2.3.1.16
   Acetyl-CoA + Tetradecanoyl-CoA (n-C14:0CoA) <=> 3-oxopalmitoyl-CoA(4-) + Coenzyme A  (cytosol)
   Genes: ECEC4439_RS03510 or ECEC4439_RS11245

7. O-Acylcarnitine acylhydrolase (ACAH)
   Water + O-Acylcarnitine <=> R total + L-Carnitine + proton  (cytosol)
   Genes: WP_000815433.1 or ECEC4439_RS21550

8. crotonobetainyl-CoA: carnitine CoA transferase (CRNCBCT), EC 2.8.3.21
   L-Carnitine + crotonobetainyl-CoA <=> L-Carnitinyl-CoA + crotonobetaine  (cytosol)
   Genes: ECEC4439_RS25235

9. Butyrobetainyl-CoA conversion to crotonobetainyl-CoA (BBTCOAOX)
   gamma-butyrobetainyl-CoA + Nicotinamide adenine dinucleotide <=> crotonobetainyl-CoA + proton + Nicotinamide adenine dinucleotide - reduced  (cytosol)

10. Acylcoa Hydrolase, Cis, Cis-11, 14-Eicosadienoyl Coenzyme A (CE4843HYDc)
   cis,cis-11,14-eicosadienoyl-CoA + Water => Coenzyme A + Cis,Cis-11,14-Eicosadienoic Acid + proton  (cytosol)
   Genes: ECEC4439_RS12115 or ECEC4439_RS23475

11. (13Z,16Z)-Docosadi-13,16-enoyl-CoA hydrolase (DCOAH)
   (13Z,16Z)-Docosadi-13,16-enoyl-CoA + Water <=> Coenzyme A + 13,16-Docosadienoic acid + 2 proton  (cytosol)
   Genes: ECEC4439_RS23475 or ECEC4439_RS12115

12. fatty-acyl-ACP hydrolase (FA80ACPHi), EC 3.1.2.21
   Water + Octanoyl-ACP (n-C8:0ACP) => acyl carrier protein + proton + octanoate (n-C8:0)  (cytosol)
   Genes: ECEC4439_RS12115 or ECEC4439_RS23475

13. Acetyl Coenzyme A Acp Transacylase (ACOATA), EC 2.3.1.38
   acyl carrier protein + Acetyl-CoA <=> Acetyl-ACP + Coenzyme A  (cytosol)
   Genes: ECEC4439_RS18820 and (ECEC4439_RS19575 or ECEC4439_RS18800)

14. fatty-acyl-ACP hydrolase (FAACPH)
   Decanoyl-ACP (n-C10:0ACP) + Water <=> acyl carrier protein + caprate + proton  (cytosol)
   Genes: ECEC4439_RS12115 or ECEC4439_RS23475

15. Malonyl Coenzyme A-Acp Transacylase (MCOATA), EC 2.3.1.85
   acyl carrier protein + Malonyl-CoA <=> Coenzyme A + Malonyl-[acyl-carrier protein]  (cytosol)
   Genes: ECEC4439_RS18815 or ECEC4439_RS30010 or ECEC4439_RS19570

16. (3S)-3-Hydroxyacyl-CoA:NAD+ oxidoreductase (HACLCOAOR)
   (S)-3-Hydroxyacyl-CoA + Nicotinamide adenine dinucleotide <=> 3-Oxoacyl-CoA + proton + Nicotinamide adenine dinucleotide - reduced  (cytosol)
   Genes: ECEC4439_RS11250 or ECEC4439_RS03505

17. Palmitoyl Coenzyme A Hydrolase (HMR_0366), EC 3.1.2.2
   clupanodonyl CoA + Water => clupanodonic acid + Coenzyme A + proton  (cytosol)
   Genes: ECEC4439_RS23475 or ECEC4439_RS12115

18. Palmitoyl Coenzyme A Hydrolase (HMR_0382), EC 3.1.2.2
   11Z,14Z,17Z-Eicosatrienoyl Coenzyme A + Water => 11,14,17-Eicosatrienoic acid + Coenzyme A + proton  (cytosol)
   Genes: ECEC4439_RS12115 or ECEC4439_RS23475

19. Palmitoyl Coenzyme A Hydrolase (HMR_0414), EC 3.1.2.2
   adrenyl coenzyme A + Water => adrenic acid + Coenzyme A + proton  (cytosol)
   Genes: ECEC4439_RS23475 or ECEC4439_RS12115

20. Palmitoyl-CoA:retinol O-acyltransferase (PCOAAT)
   O2 + Palmitoyl-CoA (n-C16:0CoA) + All-trans-Retinol => Retinyl Palmitate + Coenzyme A + Water  (cytosol)
   Genes: WP_000582946.1 or WP_000086716.1 or ECEC4439_RS11460

21. (5-Glutamyl)-Peptide:Amino-Acid 5-Glutamyltransferase Arachidonic Acid Metabolism (r0641), EC 3.4.19.14
   Water + leukotriene C4(2-) <=> L-glutamate + Leukotriene D4  (cytosol)
   Genes: WP_000568414.1